Energy Metabolism in Dechlorosoma suillum PS
Subsystem of EMBL GEMs Dechlorosoma suillum PS, a genome-scale metabolic model of Dechlorosoma suillum PS. It holds 7 reactions and 8 genes.
The model file names no subsystems; reactions are grouped by the subsystem or pathway that their identifiers have in BiGG, VMH, KEGG or MetaCyc, so a group may be only a fragment of its pathway.

reaction | equation | compartment | EC | gene rule | PMID
FERIRDe: Quinon:iron(III) oxidoreductase | 2 Fe3+ [extracellular space] + Ubiquinol [cytosol] => 2 Fe2+ [extracellular space] + 2 H+ [extracellular space] + Ubiquinone [cytosol] | several | - | - | -
NADFADOR: NAD:FAD oxidoreductase | FADH2 + 2 NAD+ + Ferredoxin (reduced form 4:2) <=> FAD + 2 NADH + Ferredoxin (oxidized form 4:2) | cytosol | - | (WP_014235686.1 and WP_014238162.1) or (WP_014238161.1 and WP_014238162.1) | -
NADHDH: NADH dehydrogenase | 3 H+ [cytosol] + NADH [cytosol] + Ubiquinone [cytosol] => NAD+ [cytosol] + 2 H+ [extracellular space] + Ubiquinol [cytosol] | several | - | WP_014238060.1 | -
SUCD3: Succinate dehydrogenase cytochrome b | FADH2 + Ubiquinone => FAD + Ubiquinol | cytosol | - | WP_014236951.1 | -
CYTBCYTC: Cytochrome b Cytochrome c electron transfer | Ferrocytochrome c C42H53FeN8O6S2 + Ferricytochrome c <=> Ferricytochrome b + Ferrocytochrome C | cytosol | - | WP_014236269.1 | -
CYTBMQOR2pp: Cytochrome b Menaquinone oxidoreductase | Menaquinol 8 [cytosol] + 2 Ferricytochrome b [cytosol] => Menaquinone 8 [cytosol] + 2 H+ [periplasm] + 2 Ferrocytochrome c C42H53FeN8O6S2 [cytosol] | several | - | - | -
HYD2: Hydrogenase (menaquinone8: 2 protons) | 2 H+ [cytosol] + H2 [cytosol] + Menaquinone 8 [cytosol] => Menaquinol 8 [cytosol] + 2 H+ [extracellular space] | several | - | WP_014238024.1 and WP_014238027.1 | -

Genes: WP_014236269.1, WP_014238024.1, WP_014238027.1, WP_014235686.1, WP_014238162.1, WP_014238161.1, WP_014238060.1, WP_014236951.1